One subsystem of CP022561 (sDiegoMart/coralme), a genome-scale metabolic model of an organism or community that the file does not name: 3 reactions and 4 genes.
The model file names no subsystems; reactions are grouped by the subsystem or pathway that their identifiers have in BiGG, VMH, KEGG or MetaCyc, so a group may be only a fragment of its pathway.

- FAD + Glycerol 3-phosphate → FADH2 + Dihydroxyacetone phosphate in the cytosol. Glycerol-3-phosphate dehydrogenase (FAD) (EC 1.1.5.3, 1.1.99.5), encoded by G_PA14_17930.
- NAD+ + Myo-Inositol → H+ + NADH + 2-Inosose in the cytosol. Inositol 2-dehydrogenase (EC 1.1.1.18), encoded by G_PA14_02930.
- Succinyl-CoA + Acetoacetate → Succinate + Acetoacetyl-CoA in the cytosol. 3-oxoacid CoA-transferase (Succinyl-CoA: acetoacetate) (EC 2.8.3.5), encoded by G_PA14_38660 and G_PA14_38640.

Genes: G_PA14_17930, G_PA14_02930, G_PA14_38660, G_PA14_38640

Subsystem: Central Metabolism